reduced_model_S29 (LewisLabUCSD/iCHO3K): FATTY ACID METABOLISM (part 6 of 8)
Organism: an organism or community that the file does not name
1270 reactions and 128 genes.

811. 3-hydroxyacyl-CoA dehydrogenase (n-3,C12:3)
   nicotinamide adenine dinucleotide + (S)-3-hydroxy-(6Z,9Z)-dodecadienoyl-CoA → proton + nicotinamide adenine dinucleotide - reduced + (S)-3-hydroxy-(6Z,9Z)-dodecadienoyl-CoA  (peroxisome)
   Genes: Hsd17b4 or Ehhadh

812. acetyl-CoA C-acyltransferase (n-3,C12:3)
   coenzyme a + (S)-3-hydroxy-(6Z,9Z)-dodecadienoyl-CoA → acetyl-coa + (4z,7z)-decadienoyl-coa  (peroxisome)
   Genes: LOC100754813 or LOC100753943

813. Fatty Acid Beta Oxidation (C12:3->C10:2), Peroxisomal
   h2o + coenzyme a + nicotinamide adenine dinucleotide + (2e,6z,9z)-dodecatrienoyl-coa → proton + acetyl-coa + nicotinamide adenine dinucleotide - reduced + (4z,7z)-decadienoyl-coa  (peroxisome)
   Genes: (Hsd17b4 or Ehhadh) and (Scp2 or LOC100753943 or LOC100754813)

814. peroxisomal acyl-CoA thioesterase (C18:4)
   h2o + stearidonyl coenzyme a → proton + coenzyme a + stearidonic acid c18:4, n-3  (peroxisome)
   Genes: Them5 or LOC100773433

815. fatty-acid--CoA ligase (n-C18:4)
   coenzyme a + atp c10h12n5o13p3 + stearidonic acid c18:4, n-3 → diphosphate + amp c10h12n5o7p + stearidonyl coenzyme a  (peroxisome)
   Genes: Acsl1 or Acsl3 or Acsl4 or Acsl5 or Acsl6 or Acsbg1 or Acsbg2 or LOC100773414

816. acyl-CoA dehydrogenase (n-3,C22:5)
   clupanodonyl coa + flavin adenine dinucleotide oxidized → flavin adenine dinucleotide reduced + 2-trans-7,10,13,16,19-all-cis-docosahexaenoyl-coa  (peroxisome)
   Genes: Acox1

817. 3-hydroxyacyl-CoA dehydratase (n-3,C22:5)
   h2o + 2-trans-7,10,13,16,19-all-cis-docosahexaenoyl-coa ⇌ 3(s)-hydroxy-docosa-7,10,13,16,19-all-cis-pentaenoyl-coa  (peroxisome)
   Genes: Hsd17b4 or Ehhadh

818. 3-hydroxyacyl-CoA dehydrogenase (n-3,C22:5)
   nicotinamide adenine dinucleotide + 3(s)-hydroxy-docosa-7,10,13,16,19-all-cis-pentaenoyl-coa → proton + nicotinamide adenine dinucleotide - reduced + 3-oxo-docosa-7,10,13,16,19-all-cis-pentaenoyl-coa  (peroxisome)
   Genes: Hsd17b4 or Ehhadh

819. acetyl-CoA C-acyltransferase (n-3,C22:5)
   coenzyme a + 3-oxo-docosa-7,10,13,16,19-all-cis-pentaenoyl-coa → acetyl-coa + timnodonyl coenzyme a  (peroxisome)
   Genes: LOC100754813 or LOC100753943

820. acyl-CoA oxidase (n-3,C20:5)
   o2 + timnodonyl coenzyme a → hydrogen peroxide + (2Z,5Z,8Z,11Z,14Z,17Z)-eicosahexaenoyl-CoA  (peroxisome)
   Genes: Acox1

821. 3-hydroxyacyl-CoA dehydratase (n-3,C20:5)
   h2o + (2Z,5Z,8Z,11Z,14Z,17Z)-eicosahexaenoyl-CoA ⇌ (S)-3-hyroxy-(5Z,8Z,11Z,14Z,17Z)-eicosapentaenoyl-CoA  (peroxisome)
   Genes: Hsd17b4 or Ehhadh

822. 3-hydroxyacyl-CoA dehydrogenase (n-3,C20:5)
   nicotinamide adenine dinucleotide + (S)-3-hyroxy-(5Z,8Z,11Z,14Z,17Z)-eicosapentaenoyl-CoA → proton + nicotinamide adenine dinucleotide - reduced + 3-oxo-(5Z,8Z,11Z,14Z,17Z)-eicosapentaenoyl-CoA  (peroxisome)
   Genes: Hsd17b4 or Ehhadh

823. acetyl-CoA C-acyltransferase (n-3,C20:5)
   coenzyme a + 3-oxo-(5Z,8Z,11Z,14Z,17Z)-eicosapentaenoyl-CoA → acetyl-coa + (3z,6z,9z,12z,15z)-octadecapentaenoyl-coa (c18:5 fatty acyl-coa, derived from c20:5)  (peroxisome)
   Genes: LOC100754813 or LOC100753943

824. Beta Oxidation of Long Chain Fatty Acid
   h2o + coenzyme a + nicotinamide adenine dinucleotide + timnodonyl coenzyme a → proton + acetyl-coa + nicotinamide adenine dinucleotide - reduced + stearidonyl coenzyme a  (peroxisome)
   Genes: (Hsd17b4 or Ehhadh) and (Scp2 or LOC100753943 or LOC100754813)

825. acyl-CoA oxidase (n-6,C24:4)
   o2 + tetracosatetraenoyl coenzyme a → hydrogen peroxide + 2-trans-9,12,15,18-all-cis-tetracosapentaenoyl-coa  (peroxisome)
   Genes: Acox1

826. 3-hydroxyacyl-CoA dehydratase (n-6,C24:4)
   h2o + 2-trans-9,12,15,18-all-cis-tetracosapentaenoyl-coa ⇌ 3(s)-hydroxy-tetracosa-12,15,18,21-all-cis-tetraenoyl-coa  (peroxisome)
   Genes: Hsd17b4 or Ehhadh

827. 3-hydroxyacyl-CoA dehydrogenase (n-6,C24:4)
   nicotinamide adenine dinucleotide + 3(s)-hydroxy-tetracosa-12,15,18,21-all-cis-tetraenoyl-coa → proton + nicotinamide adenine dinucleotide - reduced + 3-oxo-tetracosa-9,12,15,18-all-cis-tetraenoyl-coa  (peroxisome)
   Genes: Hsd17b4 or Ehhadh

828. acetyl-CoA C-acyltransferase (n-6,C24:4)
   coenzyme a + 3-oxo-tetracosa-9,12,15,18-all-cis-tetraenoyl-coa → acetyl-coa + adrenyl coenzyme a  (peroxisome)
   Genes: LOC100754813 or LOC100753943

829. acyl-CoA oxidase (n-6,C24:5)
   o2 + tetracosapentaenoyl coenzyme a, n-6 → hydrogen peroxide + (6Z,9Z,12Z,15Z)-tetracosahexaenoyl-CoA  (peroxisome)
   Genes: Acox1

830. 3-hydroxyacyl-CoA dehydratase (n-6,C24:5)
   h2o + (6Z,9Z,12Z,15Z)-tetracosahexaenoyl-CoA ⇌ (S)-3-hydroxy-(6Z,9Z,12Z,15Z,18Z)-tetracosapentaenoyl-CoA  (peroxisome)
   Genes: Hsd17b4 or Ehhadh

831. 3-hydroxyacyl-CoA dehydrogenase (n-6,C24:5)
   nicotinamide adenine dinucleotide + (S)-3-hydroxy-(6Z,9Z,12Z,15Z,18Z)-tetracosapentaenoyl-CoA → proton + nicotinamide adenine dinucleotide - reduced + (6Z,9Z,12Z,15Z,18Z)-3-oxotetracosapentaenoyl-CoA(4-)  (peroxisome)
   Genes: Hsd17b4 or Ehhadh

832. acyl-CoA oxidase (n-3,C24:6)
   o2 + tetracosahexaenoyl coenzyme a → hydrogen peroxide + coa molecule that has a modified version of the same 24-carbon fatty acid, with a hydroxyl group added at the third carbon position  (peroxisome)
   Genes: Acox1

833. 3-hydroxyacyl-CoA dehydratase (n-3,C24:6)
   h2o + coa molecule that has a modified version of the same 24-carbon fatty acid, with a hydroxyl group added at the third carbon position ⇌ (3s)-hydroxy-tetracosa-6,9,12,15,18,21-all-cis-hexaenoyl coenzyme a  (peroxisome)
   Genes: Hsd17b4 or Ehhadh

834. 3-hydroxyacyl-CoA dehydrogenase (n-3,C24:6)
   nicotinamide adenine dinucleotide + (3s)-hydroxy-tetracosa-6,9,12,15,18,21-all-cis-hexaenoyl coenzyme a → proton + nicotinamide adenine dinucleotide - reduced + 3-oxo-(6Z,9Z,12Z,15Z,18Z,21Z)-tetracosahexaenoyl-CoA  (peroxisome)
   Genes: Hsd17b4 or Ehhadh

835. acetyl-CoA C-acyltransferase (n-3,C24:6)
   coenzyme a + 3-oxo-(6Z,9Z,12Z,15Z,18Z,21Z)-tetracosahexaenoyl-CoA → acetyl-coa + cervonyl coenzyme a  (peroxisome)
   Genes: LOC100754813 or LOC100753943

836. acyl-CoA oxidase (n-3,C22:6)
   o2 + cervonyl coenzyme a → hydrogen peroxide + (2E,4Z,7Z,10Z,13Z,16Z,19Z)-docosaheptaenoyl-coenzyme A  (peroxisome)
   Genes: Acox1

837. 3-hydroxyacyl-CoA dehydratase (n-3,C22:6)
   h2o + (2E,4Z,7Z,10Z,13Z,16Z,19Z)-docosaheptaenoyl-coenzyme A ⇌ 3(s)-hydroxy-docosa-7,10,13,16-all-cis-tetraenoyl-coa  (peroxisome)
   Genes: Hsd17b4 or Ehhadh

838. 3-hydroxyacyl-CoA dehydrogenase (n-3,C22:6)
   nicotinamide adenine dinucleotide + 3(s)-hydroxy-docosa-7,10,13,16-all-cis-tetraenoyl-coa → proton + nicotinamide adenine dinucleotide - reduced + (7Z,10Z,13Z,16Z)-3-oxodocosatetraenoyl-CoA(4-)  (peroxisome)
   Genes: Hsd17b4 or Ehhadh

839. acetyl-CoA C-acyltransferase (n-3,C22:6)
   coenzyme a + (7Z,10Z,13Z,16Z)-3-oxodocosatetraenoyl-CoA(4-) → acetyl-coa + timnodonyl coenzyme a  (peroxisome)
   Genes: LOC100754813 or LOC100753943

840. acyl-CoA oxidase (n-C26:0)
   o2 + hexacosanoyl coa n c260coa c47h82n7o17p3s → hydrogen peroxide + trans-2,3-dehydrohexacosanoyl-coa  (peroxisome)
   Genes: Acox1

841. 3-hydroxyacyl-CoA dehydratase (n-C26:0)
   h2o + trans-2,3-dehydrohexacosanoyl-coa ⇌ 3-hydroxyhexacosanoyl coa  (peroxisome)
   Genes: Hsd17b4 or Ehhadh

842. acetyl-CoA C-acyltransferase (n-C26:0)
   coenzyme a + 3-hydroxyhexacosanoyl coa → acetyl-coa + Lignoceroyl coenzyme A  (peroxisome)
   Genes: LOC100754813 or LOC100753943

843. acyl-CoA oxidase (n-C24:0)
   o2 + Lignoceroyl coenzyme A → hydrogen peroxide + (2e)-tetracosenoyl-coa  (peroxisome)
   Genes: Acox1

844. 3-hydroxyacyl-CoA dehydratase (n-C24:0)
   h2o + (2e)-tetracosenoyl-coa ⇌ 3-hydroxytetracosanoyl-coa  (peroxisome)
   Genes: Hsd17b4 or Ehhadh

845. 3-hydroxyacyl-CoA dehydrogenase (n-C24:0)
   nicotinamide adenine dinucleotide + 3-hydroxytetracosanoyl-coa → proton + nicotinamide adenine dinucleotide - reduced + 3-oxotetracosanoyl-coa  (peroxisome)
   Genes: Hsd17b4 or Ehhadh

846. acetyl-CoA C-acyltransferase (n-C24:0)
   coenzyme a + 3-oxotetracosanoyl-coa → acetyl-coa + docosanoyl coenzyme a  (peroxisome)
   Genes: LOC100754813 or LOC100753943

847. acyl-CoA oxidase (n-C22:0)
   o2 + docosanoyl coenzyme a → hydrogen peroxide + (2e)-docosenoyl coenzyme a  (peroxisome)
   Genes: Acox1

848. 3-hydroxyacyl-CoA dehydratase (n-C22:0)
   h2o + (2e)-docosenoyl coenzyme a ⇌ 3-hydroxydocosanoyl-coa (4-)  (peroxisome)
   Genes: Hsd17b4 or Ehhadh

849. 3-hydroxyacyl-CoA dehydrogenase (n-C22:0)
   nicotinamide adenine dinucleotide + 3-hydroxydocosanoyl-coa (4-) → proton + nicotinamide adenine dinucleotide - reduced + 3-oxodocosanoyl-coa(4-)  (peroxisome)
   Genes: Hsd17b4 or Ehhadh

850. acetyl-CoA C-acyltransferase (n-C22:0)
   coenzyme a + 3-oxodocosanoyl-coa(4-) → acetyl-coa + arachidyl coenzyme a  (peroxisome)
   Genes: LOC100754813 or LOC100753943

851. acyl-CoA oxidase (n-C20:0)
   o2 + arachidyl coenzyme a → hydrogen peroxide + trans-2-icosenoyl-CoA(4-)  (peroxisome)
   Genes: Acox1

852. 3-hydroxyacyl-CoA dehydratase (n-C20:0)
   h2o + trans-2-icosenoyl-CoA(4-) ⇌ 3-hydroxyeicosanoyl-coa (4-)  (peroxisome)
   Genes: Hsd17b4 or Ehhadh

853. 3-hydroxyacyl-CoA dehydrogenase (n-C20:0)
   nicotinamide adenine dinucleotide + 3-hydroxyeicosanoyl-coa (4-) → proton + nicotinamide adenine dinucleotide - reduced + 3-oxoicosanoyl-coa(4-)  (peroxisome)
   Genes: Hsd17b4 or Ehhadh

854. acetyl-CoA C-acyltransferase (n-C20:0)
   coenzyme a + 3-oxoicosanoyl-coa(4-) → acetyl-coa + stearoyl-coa (n-c18:0coa)  (peroxisome)
   Genes: LOC100754813 or LOC100753943

855. acyl-CoA oxidase (n-C18:0)
   o2 + stearoyl-coa (n-c18:0coa) → hydrogen peroxide + trans-octadec-2-enoyl-coa  (peroxisome)
   Genes: Acox1

856. peroxisomal acyl-CoA thioesterase (C18:12)
   h2o + trans-octadec-2-enoyl-coa → proton + coenzyme a + elaidate  (peroxisome)
   Genes: Them5 or LOC100773433

857. fatty-acid--CoA ligase (n-C18:13)
   coenzyme a + atp c10h12n5o13p3 + elaidate → diphosphate + amp c10h12n5o7p + trans-octadec-2-enoyl-coa  (peroxisome)
   Genes: Acsl1 or Acsl3 or Acsl4 or Acsl5 or Acsl6 or Acsbg1 or Acsbg2 or LOC100773414

858. 3-hydroxyacyl-CoA dehydratase (n-C18:0)
   h2o + trans-octadec-2-enoyl-coa ⇌ 3-hydroxyoctadecanoyl-coa(4-)  (peroxisome)
   Genes: Hsd17b4 or Ehhadh

859. 3-hydroxyacyl-CoA dehydrogenase (n-C18:0)
   nicotinamide adenine dinucleotide + 3-hydroxyoctadecanoyl-coa(4-) → proton + nicotinamide adenine dinucleotide - reduced + 3-oxooctadecanoyl-coa(4-)  (peroxisome)
   Genes: Hsd17b4 or Ehhadh

860. acetyl-CoA C-acyltransferase (n-C18:0)
   coenzyme a + 3-oxooctadecanoyl-coa(4-) → acetyl-coa + palmitoyl-coa (n-c16:0coa)  (peroxisome)
   Genes: LOC100754813 or LOC100753943

861. acyl-CoA oxidase (n-C16:0)
   o2 + palmitoyl-coa (n-c16:0coa) → hydrogen peroxide + trans-hexadec-2-enoyl-coa  (peroxisome)
   Genes: Acox1

862. 3-hydroxyacyl-CoA dehydratase (n-C16:0)
   h2o + trans-hexadec-2-enoyl-coa ⇌ (s)-3-hydroxyhexadecanoyl-coa  (peroxisome)
   Genes: Ehhadh

863. 3-hydroxyacyl-CoA dehydrogenase (n-C16:0)
   nicotinamide adenine dinucleotide + (s)-3-hydroxyhexadecanoyl-coa → proton + nicotinamide adenine dinucleotide - reduced + 3-oxohexadecanoyl-coa  (peroxisome)
   Genes: Hsd17b4 or Ehhadh

864. acetyl-CoA C-acyltransferase (n-C16:0), EC 2.3.1.155, 2.3.1.16, 2.3.1.9
   coenzyme a + 3-oxohexadecanoyl-coa → acetyl-coa + tetradecanoyl-coa (n-c14:0coa)  (peroxisome)
   Genes: LOC100754813 or LOC100753943

865. acyl-CoA oxidase (n-C14:0)
   o2 + tetradecanoyl-coa (n-c14:0coa) → hydrogen peroxide + (2e)-tetradecenoyl coenzyme a  (peroxisome)
   Genes: Acox3 or Acox1

866. 3-hydroxyacyl-CoA dehydratase (n-C14:0)
   h2o + (2e)-tetradecenoyl coenzyme a ⇌ (s)-3-hydroxytetradecanoyl-coa  (peroxisome)
   Genes: Hsd17b4 or Ehhadh

867. 3-hydroxyacyl-CoA dehydrogenase (n-C14:0)
   nicotinamide adenine dinucleotide + (s)-3-hydroxytetradecanoyl-coa → proton + nicotinamide adenine dinucleotide - reduced + 3-oxotetradecanoyl-coa  (peroxisome)
   Genes: Hsd17b4 or Ehhadh

868. acetyl-CoA C-acyltransferase (n-C14:0), EC 2.3.1.16, 2.3.1.9
   coenzyme a + 3-oxotetradecanoyl-coa → acetyl-coa + dodecanoyl-coa (n-c12:0coa)  (peroxisome)
   Genes: LOC100754813 or LOC100753943

869. acyl-CoA oxidase (n-C12:0)
   o2 + dodecanoyl-coa (n-c12:0coa) → hydrogen peroxide + trans-dodec-2-enoyl-coa  (peroxisome)
   Genes: Acox3 or Acox1

870. Dodecenoyl-CoA isomerase (n-3,C12:1)
   trans-dodec-2-enoyl-coa ⇌ 3Z-dodecenoyl-CoA  (peroxisome)
   Genes: Eci2 or Ehhadh

871. Isomerization (C12:1), Peroxisomal
   3Z-dodecenoyl-CoA → trans-dodec-2-enoyl-coa  (peroxisome)
   Genes: Ehhadh or Eci2

872. 3-hydroxyacyl-CoA dehydratase (n-C12:0)
   h2o + trans-dodec-2-enoyl-coa ⇌ (s)-3-hydroxydodecanoyl-coa  (peroxisome)
   Genes: Ehhadh

873. 3-hydroxyacyl-CoA dehydrogenase (n-C12:0)
   nicotinamide adenine dinucleotide + (s)-3-hydroxydodecanoyl-coa → proton + nicotinamide adenine dinucleotide - reduced + 3-oxododecanoyl-coa  (peroxisome)
   Genes: Hsd17b4 or Ehhadh

874. acetyl-CoA C-acyltransferase (n-C12:0), EC 2.3.1.9
   coenzyme a + 3-oxododecanoyl-coa → acetyl-coa + decanoyl-coa (n-c10:0coa)  (peroxisome)
   Genes: LOC100754813 or LOC100753943

875. peroxisomal acyl-CoA thioesterase (C10:0)
   h2o + decanoyl-coa (n-c10:0coa) → proton + coenzyme a + decanoate (n-c10:0)  (peroxisome)
   Genes: Them5 or LOC100773433

876. Fatty acid CoA ligase decanoate peroxisomal, EC 6.2.1.3
   coenzyme a + atp c10h12n5o13p3 + decanoate (n-c10:0) ⇌ diphosphate + amp c10h12n5o7p + decanoyl-coa (n-c10:0coa)  (peroxisome)
   Genes: Mecr

877. acyl-CoA oxidase (n-C10:0)
   o2 + decanoyl-coa (n-c10:0coa) → hydrogen peroxide + trans-dec-2-enoyl-coa  (peroxisome)
   Genes: Acox3 or Acox1

878. 3-hydroxyacyl-CoA dehydratase (n-C10:0)
   h2o + trans-dec-2-enoyl-coa ⇌ (s)-3-hydroxydecanoyl-coa  (peroxisome)
   Genes: Ehhadh

879. (S)-Hydroxydecanoyl-CoA:NAD+ oxidoreductase Fatty acid elongation in mitochondria / Fatty acid metabolism EC:1.1.1.211 EC:1.1.1.35
   nicotinamide adenine dinucleotide + (s)-3-hydroxydecanoyl-coa → proton + nicotinamide adenine dinucleotide - reduced + 3-oxodecanoyl-coa  (peroxisome)
   Genes: Ehhadh

880. acetyl-CoA C-acyltransferase (n-C10:0), EC 2.3.1.16, 2.3.1.9
   coenzyme a + 3-oxodecanoyl-coa → acetyl-coa + octanoyl-coa (n-c8:0coa)  (peroxisome)
   Genes: LOC100754813 or LOC100753943

881. acyl-CoA oxidase (n-C8:0)
   o2 + octanoyl-coa (n-c8:0coa) → hydrogen peroxide + (2e)-octenoyl coenzyme a  (peroxisome)
   Genes: Acox1

882. 3-hydroxyacyl-CoA dehydratase (n-C8:0)
   h2o + (2e)-octenoyl coenzyme a ⇌ (s)-3-hydroxyoctanoyl-coa  (peroxisome)
   Genes: Hsd17b4 or Ehhadh

883. 3-hydroxyacyl-CoA dehydrogenase (n-C8:0)
   nicotinamide adenine dinucleotide + (s)-3-hydroxyoctanoyl-coa → proton + nicotinamide adenine dinucleotide - reduced + 3-oxo-octanoyl coenzyme a  (peroxisome)
   Genes: Hsd17b4 or Ehhadh

884. acetyl-CoA C-acyltransferase (n-C8:0)
   coenzyme a + 3-oxo-octanoyl coenzyme a → acetyl-coa + hexanoyl-coa (n-c6:0coa)  (peroxisome)
   Genes: LOC100754813 or LOC100753943

885. acyl-CoA oxidase (n-C6:0)
   o2 + hexanoyl-coa (n-c6:0coa) → hydrogen peroxide + trans-hex-2-enoyl-coa  (peroxisome)
   Genes: Acox1

886. peroxisomal acyl-CoA thioesterase (C8:0)
   h2o + octanoyl-coa (n-c8:0coa) → proton + coenzyme a + octanoate (n-c8:0)  (peroxisome)
   Genes: LOC100761464 or Acot7 or LOC100773433 or LOC100773723

887. fatty-acid--CoA ligase (n-C8:0)
   coenzyme a + atp c10h12n5o13p3 + octanoate (n-c8:0) → diphosphate + amp c10h12n5o7p + octanoyl-coa (n-c8:0coa)  (peroxisome)
   Genes: LOC100767739 or LOC100767354 or Acsm3 or Acsf2

888. Octanoyl-CoA:L-carnitine O-octanoyltransferase EC:2.3.1.137
   l-carnitine + octanoyl-coa (n-c8:0coa) → coenzyme a + octanoyl carnitine  (peroxisome)
   Genes: Crot or Crat

889. peroxisomal acyl-CoA thioesterase (C14:0)
   h2o + tetradecanoyl-coa (n-c14:0coa) → proton + coenzyme a + tetradecanoate (n-c14:0)  (peroxisome)
   Genes: Them5 or LOC100773433

890. fatty-acid--CoA ligase (n-C14:0)
   coenzyme a + atp c10h12n5o13p3 + tetradecanoate (n-c14:0) → diphosphate + amp c10h12n5o7p + tetradecanoyl-coa (n-c14:0coa)  (peroxisome)
   Genes: Acsl3

891. peroxisomal acyl-CoA thioesterase (C16:0), EC 3.1.2.2, 3.1.2.22
   h2o + palmitoyl-coa (n-c16:0coa) → proton + coenzyme a + hexadecanoate (n-c16:0)  (peroxisome)
   Genes: LOC100761464 or LOC100772859 or LOC100773723 or LOC100753522 or LOC100753222 or Ppt1 or Ppt2

892. fatty-acid--CoA ligase (n-C16:0)
   coenzyme a + atp c10h12n5o13p3 + hexadecanoate (n-c16:0) → diphosphate + amp c10h12n5o7p + palmitoyl-coa (n-c16:0coa)  (peroxisome)
   Genes: Acsl1 or Acsl3 or Acsbg1 or Acsl4 or Acsl6 or LOC100772169 or Acsbg2 or Acsl5 or LOC100773414 or Slc27a3

893. peroxisomal acyl-CoA thioesterase (C18:0)
   h2o + stearoyl-coa (n-c18:0coa) → proton + coenzyme a + octadecanoate (n-c18:0)  (peroxisome)
   Genes: LOC100761464 or LOC100772859 or LOC100773723 or LOC100753522 or LOC100773433 or Baat

894. fatty-acid--CoA ligase (n-C18:0)
   coenzyme a + atp c10h12n5o13p3 + octadecanoate (n-c18:0) → diphosphate + amp c10h12n5o7p + stearoyl-coa (n-c18:0coa)  (peroxisome)
   Genes: Acsl1 or Acsl3 or Acsl4 or Acsl5 or Acsl6 or Acsbg1 or Acsbg2 or LOC100773414

895. peroxisomal acyl-CoA thioesterase (C20:0)
   h2o + arachidyl coenzyme a → proton + coenzyme a + arachidate  (peroxisome)
   Genes: LOC100761464 or LOC100772859 or LOC100773723 or LOC100753522 or Ppt1 or LOC100773433

896. fatty-acid--CoA ligase (n-C20:0)
   coenzyme a + atp c10h12n5o13p3 + arachidate → diphosphate + amp c10h12n5o7p + arachidyl coenzyme a  (peroxisome)
   Genes: Acsl1 or Acsl3 or Acsl4 or Acsl5 or Acsl6 or Acsbg2 or LOC100773414

897. peroxisomal acyl-CoA thioesterase (C22:0)
   h2o + docosanoyl coenzyme a → proton + coenzyme a + behenate, docosanoate  (peroxisome)
   Genes: LOC100761464 or LOC100772859 or LOC100773723 or LOC100753522 or LOC100773433 or Baat

898. fatty-acid--CoA ligase (n-C22:0)
   coenzyme a + atp c10h12n5o13p3 + behenate, docosanoate → diphosphate + amp c10h12n5o7p + docosanoyl coenzyme a  (peroxisome)
   Genes: Acsl1 or Acsl3 or Slc27a2 or Slc27a2 or Acsl4 or Acsl6 or LOC100772169 or Acsbg2 or Acsl5 or LOC100773414

899. acyl-coenzyme A thioesterase (n-C18:1CoA)
   h2o + 9-octadecenoyl-coa; cis-9-octadecenoyl-coa → proton + coenzyme a + octadecenoate (n-c18:1)  (cytosol)
   Genes: Acot7 or Acot11 or Acot13 or Acot12 or Them4

900. C181 fatty acid activation
   atp c10h12n5o13p3 + coenzyme a + octadecenoate (n-c18:1) → amp c10h12n5o7p + diphosphate + octadecenoyl-coa (n-c18:1coa)  (cytosol)
   Genes: Acsl1 or Acsl3 or Acsbg1 or Acsl4 or Acsl6 or LOC100772169 or Acsbg2 or Acsl5 or LOC100773414 or Slc27a3

901. mitochondrial acyl-CoA thioesterase (C18:1)
   h2o + 9-octadecenoyl-coa; cis-9-octadecenoyl-coa → coenzyme a + proton + octadecenoate (n-c18:1); cis-9-octadecenoate  (mitochondrion)
   Genes: Acot7 or Acot11 or Acot13 or Them4 or Them5

902. Beta oxidation of fatty acid
   c8:1fatty acyl-carnitine, derived from c18:4 [peroxisome] → c8:1fatty acyl-carnitine, derived from c18:4 [cytosol]

903. Beta oxidation of fatty acid
   c8:1fatty acyl-carnitine, derived from c18:4 [cytosol] → c8:1fatty acyl-carnitine, derived from c18:4 [mitochondrion]
   Genes: Slc25a20

904. carnitine O-acetyltransferase, endolasmic reticulum, EC 2.3.1.7
   acetyl-coa + l-carnitine ⇌ coenzyme a + o acetylcarnitine c9h17no4  (endoplasmic reticulum)
   Genes: Crat

905. fatty acyl-CoA desaturase (n-C22:5CoA -> n-C22:6CoA)
   o2 + proton + nicotinamide adenine dinucleotide - reduced + clupanodonyl coa → 2 h2o + nicotinamide adenine dinucleotide + cervonyl coenzyme a  (peroxisome)
   Genes: Fads2 or Fads3

906. 2,6 dimethylheptanoyl crn transport
   2,6 dimethylheptanoyl carnitine [cytosol] → 2,6 dimethylheptanoyl carnitine [mitochondrion]
   Genes: Slc25a20

907. carnitine fatty-acyl transferase (2,6 dimethylheptanoly carnitine)
   coenzyme a + 2,6 dimethylheptanoyl carnitine → l-carnitine + 2,6 dimethylheptanoyl-coa  (mitochondrion)
   Genes: Cpt2

908. fatty-acid--CoA ligase (n-C18:12)
   coenzyme a + atp c10h12n5o13p3 + trans-vaccenate → diphosphate + amp c10h12n5o7p + cis-vaccenoyl CoA  (peroxisome)
   Genes: Acsl1 or Acsl3 or Acsl4 or Acsl5 or Acsl6 or Acsbg1 or Acsbg2 or LOC100773414

909. Acyl Coenzyme A Oxidase
   o2 + cis-vaccenoyl CoA → hydrogen peroxide + (2E,9Z)-octadecadienoyl-CoA(4-)  (peroxisome)
   Genes: Acox3 or Acox1

910. 3-hydroxyacyl-CoA dehydratase (n-9,C18:1)
   h2o + (2E,9Z)-octadecadienoyl-CoA(4-) ⇌ (S)-3-hyroxy-(9Z)-octadecenoyl-CoA  (peroxisome)
   Genes: Hsd17b4 or Ehhadh

911. 3-hydroxyacyl-CoA dehydrogenase (n-9,C18:1)
   nicotinamide adenine dinucleotide + (S)-3-hyroxy-(9Z)-octadecenoyl-CoA → proton + nicotinamide adenine dinucleotide - reduced + 3-oxo-(9Z)-octadecenoyl-CoA  (peroxisome)
   Genes: Hsd17b4 or Ehhadh

912. acetyl-CoA C-acyltransferase (n-9,C18:1)
   coenzyme a + 3-oxo-(9Z)-octadecenoyl-CoA → acetyl-coa + 7z-hexadecenoyl coenzyme a  (peroxisome)
   Genes: LOC100754813

913. acyl-CoA oxidase (n-7,C16:1)
   o2 + 7z-hexadecenoyl coenzyme a → hydrogen peroxide + trans,cis-hexadeca-2,7-dienoyl coenzyme a  (peroxisome)
   Genes: Acox1

914. 3-hydroxyacyl-CoA dehydratase (n-7,C16:1)
   h2o + trans,cis-hexadeca-2,7-dienoyl coenzyme a ⇌ (s)-3-hydroxy-7-hexadecenoyl coenzyme a  (peroxisome)
   Genes: Hsd17b4 or Ehhadh

915. 3-hydroxyacyl-CoA dehydrogenase (n-7,C16:1)
   nicotinamide adenine dinucleotide + (s)-3-hydroxy-7-hexadecenoyl coenzyme a → proton + nicotinamide adenine dinucleotide - reduced + (7Z)-3-oxohexadecenoyl-CoA(4-)  (peroxisome)
   Genes: Hsd17b4 or Ehhadh

916. acetyl-CoA C-acyltransferase (n-7,C16:1)
   coenzyme a + (7Z)-3-oxohexadecenoyl-CoA(4-) → acetyl-coa + (5Z)-tetradecenoyl-CoA(4-)  (peroxisome)
   Genes: LOC100754813

917. acyl-CoA oxidase (n-5,C14:1)
   o2 + (5Z)-tetradecenoyl-CoA(4-) → hydrogen peroxide + trans,cis-myristo-2,5-dienoyl coenzyme a  (peroxisome)
   Genes: Acox1

918. 3-hydroxyacyl-CoA dehydratase (n-5,C14:1)
   h2o + trans,cis-myristo-2,5-dienoyl coenzyme a ⇌ (3S,5Z)-3-hydroxytetradec-5-enoyl-CoA(4-)  (peroxisome)
   Genes: Hsd17b4 or Ehhadh

919. 3-hydroxyacyl-CoA dehydrogenase (n-5,C14:1)
   nicotinamide adenine dinucleotide + (3S,5Z)-3-hydroxytetradec-5-enoyl-CoA(4-) → proton + nicotinamide adenine dinucleotide - reduced + 3-oxomyrist-5-enoyl coenzyme a  (peroxisome)
   Genes: Hsd17b4 or Ehhadh

920. acetyl-CoA C-acyltransferase (n-5,C14:1)
   coenzyme a + 3-oxomyrist-5-enoyl coenzyme a → acetyl-coa + 3Z-dodecenoyl-CoA  (peroxisome)
   Genes: LOC100754813

921. Enoyl Coenzyme A Hydratase
   h2o + (2E,9Z)-octadecadienoyl-CoA(4-) → (s)-3-hydroxy-11-cis-octadecenoyl coenzyme a  (peroxisome)
   Genes: Ehhadh

922. 3-Hydroxyacyl Coenzyme A Dehydrogenase
   nicotinamide adenine dinucleotide + (s)-3-hydroxy-11-cis-octadecenoyl coenzyme a → proton + nicotinamide adenine dinucleotide - reduced + (11Z)-3-oxooctadecenoyl-CoA  (peroxisome)
   Genes: Hsd17b4 or Ehhadh

923. Acetyl Coenzyme A C-Acyltransferase
   coenzyme a + (11Z)-3-oxooctadecenoyl-CoA → acetyl-coa + hexadec-2-enoyl-CoA  (peroxisome)
   Genes: LOC100754813

924. peroxisomal acyl-CoA thioesterase (C16:1)
   h2o + hexadec-2-enoyl-CoA → proton + coenzyme a + hexadecenoate (n-c16:1) (n-7)  (peroxisome)
   Genes: Them5 or LOC100773433

925. fatty-acid--CoA ligase (n-C16:1)
   coenzyme a + atp c10h12n5o13p3 + hexadecenoate (n-c16:1) (n-7) → diphosphate + amp c10h12n5o7p + hexadec-2-enoyl-CoA  (peroxisome)
   Genes: Acsl1 or Acsl3 or Acsbg1 or Acsl4 or Acsl6 or LOC100772169 or Acsbg2 or Acsl5 or LOC100773414 or Slc27a3

926. RE2913X
   flavin adenine dinucleotide oxidized + hexadec-2-enoyl-CoA ⇌ flavin adenine dinucleotide reduced + trans,cis-hexadeca-2,9-dienoyl coenzyme a  (peroxisome)
   Genes: Acox1 or Acox3

927. Enoyl Coenzyme A Hydratase
   h2o + trans,cis-hexadeca-2,9-dienoyl coenzyme a ⇌ (S)-3-hydroxy-(9Z)-hexadecenoyl-CoA  (peroxisome)
   Genes: Ehhadh

928. 3-Hydroxyacyl Coenzyme A Dehydrogenase
   nicotinamide adenine dinucleotide + (S)-3-hydroxy-(9Z)-hexadecenoyl-CoA ⇌ proton + nicotinamide adenine dinucleotide - reduced + 3-ketopalmitoleoyl-CoA  (peroxisome)
   Genes: Hsd17b4 or Ehhadh

929. fatty-acid--CoA ligase (n-C20:4)
   coenzyme a + atp c10h12n5o13p3 + arachidonic acid → diphosphate + amp c10h12n5o7p + c20:4-coa  (peroxisome)
   Genes: Acsl1 or Acsl5 or Acsl6

930. fatty-acid--CoA ligase (n-C20:5)
   coenzyme a + atp c10h12n5o13p3 + 5,8,11,14,17-eicosapentenoic acid → diphosphate + amp c10h12n5o7p + timnodonyl coenzyme a  (peroxisome)
   Genes: Acsl1 or Acsl3 or Acsl4 or Acsl6 or Acsbg1 or Acsbg2 or LOC100773414

931. fatty-acid--CoA ligase, EC 6.2.1.24
   atp c10h12n5o13p3 + coenzyme a + phytanic acid → amp c10h12n5o7p + diphosphate + phytanoyl-coa(4-)  (cytosol)
   Genes: Slc27a2 or Acsl1

932. fatty-acid--CoA ligase (n-C22:6)
   coenzyme a + atp c10h12n5o13p3 + cervonic acid, c22:6 n-3 → diphosphate + amp c10h12n5o7p + cervonyl coenzyme a  (peroxisome)
   Genes: Acsl3 or Acsl1

933. fatty-acid--CoA ligase (butanoate), mitochondrial, EC 6.2.1.2
   coenzyme a + atp c10h12n5o13p3 + butyrate (n-c4:0) → amp c10h12n5o7p + diphosphate + butanoyl-coa  (mitochondrion)
   Genes: Acss3 or LOC100767739 or LOC100767354 or Acsm3

934. Beta oxidation of long chain fatty acid (odd chain)
   h2o + coenzyme a + nicotinamide adenine dinucleotide + flavin adenine dinucleotide oxidized + c13:0 fatty acyl-coa → acetyl-coa + proton + nicotinamide adenine dinucleotide - reduced + flavin adenine dinucleotide reduced + c11:0 fatty acyl-coa  (mitochondrion)
   Genes: (Acadl or Acadm) and (Echs1 or Hadh) and Hadha and (Acaa2 or Hadhb)

935. Beta oxidation of long chain fatty acid (odd chain)
   h2o + coenzyme a + nicotinamide adenine dinucleotide + flavin adenine dinucleotide oxidized + c11:0 fatty acyl-coa → acetyl-coa + proton + nicotinamide adenine dinucleotide - reduced + flavin adenine dinucleotide reduced + c9:0 fatty acyl-coa  (mitochondrion)
   Genes: (Acadl or Acadm) and (Echs1 or Hadh or Hadha) and (Acaa2 or Hadhb)

936. Beta oxidation of long chain fatty acid (odd chain)
   h2o + coenzyme a + nicotinamide adenine dinucleotide + flavin adenine dinucleotide oxidized + c9:0 fatty acyl-coa → acetyl-coa + proton + nicotinamide adenine dinucleotide - reduced + flavin adenine dinucleotide reduced + c7:0 fatty acyl-coa  (mitochondrion)
   Genes: Acadm and Echs1 and Hadh and Acaa2

937. Beta oxidation of long chain fatty acid (odd chain)
   h2o + coenzyme a + nicotinamide adenine dinucleotide + flavin adenine dinucleotide oxidized + c7:0 fatty acyl-coa → acetyl-coa + proton + nicotinamide adenine dinucleotide - reduced + flavin adenine dinucleotide reduced + c5:0 fatty acyl-coa  (mitochondrion)
   Genes: Acadm and Echs1 and Hadh and Acaa2

938. Beta oxidation of long chain fatty acid (odd chain)
   h2o + coenzyme a + nicotinamide adenine dinucleotide + flavin adenine dinucleotide oxidized + c5:0 fatty acyl-coa → acetyl-coa + proton + nicotinamide adenine dinucleotide - reduced + flavin adenine dinucleotide reduced + propanoyl-coa  (mitochondrion)
   Genes: (Acads or Acadm or Acadsb or Acadl) and Hadha and Hadhb

939. Fatty Acid Activation (C16Dc), Endoplasmatic Reticulum
   coenzyme a + atp c10h12n5o13p3 + hexadecanediocacid → amp c10h12n5o7p + diphosphate + hexadecanedioyl coenzyme a  (endoplasmic reticulum)
   Genes: Acsl5

940. Transport of Hexadecanedioyl Coa
   hexadecanedioyl coenzyme a [endoplasmic reticulum] → hexadecanedioyl coenzyme a [peroxisome]
   Genes: Dbi

941. Fatty Acid Beta Oxidation (C16Dc->C14Dc), Peroxisomal
   h2o + o2 + coenzyme a + nicotinamide adenine dinucleotide + hexadecanedioyl coenzyme a → hydrogen peroxide + proton + acetyl-coa + nicotinamide adenine dinucleotide - reduced + tetradecanedioyl coenzyme a  (peroxisome)
   Genes: Acox1 and Ehhadh and Hsd17b4 and LOC100754813

942. Fatty Acid Beta Oxidation (C14Dc->C12Dc), Peroxisomal
   h2o + o2 + coenzyme a + nicotinamide adenine dinucleotide + tetradecanedioyl coenzyme a → hydrogen peroxide + proton + acetyl-coa + nicotinamide adenine dinucleotide - reduced + dodecanedioyl coenzyme a  (peroxisome)
   Genes: Acox1 and Ehhadh and Hsd17b4 and LOC100754813

943. Fatty Acid Beta Oxidation (C12Dc->C10Dc), Peroxisomal
   h2o + o2 + coenzyme a + nicotinamide adenine dinucleotide + dodecanedioyl coenzyme a → hydrogen peroxide + proton + acetyl-coa + nicotinamide adenine dinucleotide - reduced + sebacoyl coenzyme a  (peroxisome)
   Genes: Acox1 and Ehhadh and Hsd17b4 and LOC100754813

944. Fatty Acid Beta Oxidation (C10Dc->C8Dc)
   h2o + o2 + coenzyme a + nicotinamide adenine dinucleotide + sebacoyl coenzyme a → hydrogen peroxide + proton + acetyl-coa + nicotinamide adenine dinucleotide - reduced + suberyl-coa; octadioyl-coa  (peroxisome)
   Genes: Acox1 and Ehhadh and Hsd17b4 and LOC100754813

945. Fatty Acid Beta Oxidation (C8Dc->C6Dc), Peroxisomal
   h2o + o2 + coenzyme a + nicotinamide adenine dinucleotide + suberyl-coa; octadioyl-coa → hydrogen peroxide + proton + acetyl-coa + nicotinamide adenine dinucleotide - reduced + adipoyl-coa; 5-carboxypentanoyl-coa  (peroxisome)
   Genes: Acox1 and Ehhadh and Hsd17b4 and LOC100754813

946. Fatty Acid Beta Oxidation (C6Dc->C4Dc), Peroxisomal
   h2o + o2 + coenzyme a + nicotinamide adenine dinucleotide + adipoyl-coa; 5-carboxypentanoyl-coa → hydrogen peroxide + proton + acetyl-coa + nicotinamide adenine dinucleotide - reduced + succinyl-coa  (peroxisome)
   Genes: Acox1 and Ehhadh and Hsd17b4 and LOC100754813

947. Fatty Acid Omega Oxidation (W-Ohc16->C16Dc)
   h2o + 2 nicotinamide adenine dinucleotide + omega hydroxy hexadecanoate (n-c16:0) → 2 proton + 2 nicotinamide adenine dinucleotide - reduced + hexadecanediocacid  (cytosol)
   Genes: (Adh5 and LOC100757658) or Adh7

948. formyl coa hydrolase, EC 3.1.2.10
   h2o + formyl-coa(4-) → proton + formate + coenzyme a  (cytosol)

949. GapFill-R04743
   nicotinamide adenine dinucleotide + (s)-3-hydroxydecanoyl-coa ⇌ proton + nicotinamide adenine dinucleotide - reduced + 3-oxodecanoyl-coa  (cytosol)
   Genes: Ehhadh or Hadha or Hadh

950. GapFill-R03778
   acetyl-coa + octenoyl coenzyme a ⇌ coenzyme a + 3-oxodecanoyl-coa  (cytosol)
   Genes: Hadhb or Scp2

951. Carboxylic Acid:Coa Ligase (AMP-Forming)
   atp c10h12n5o13p3 + coenzyme a + butyrate (n-c4:0) ⇌ amp c10h12n5o7p + diphosphate + butanoyl-coa  (cytosol)
   Genes: Acsm3 or LOC100767739 or LOC100755162

952. Prostaglandin-Endoperoxide Synthase
   proton + nadph(-4) + 2 o2 + 5,8,11,14,17-eicosapentenoic acid → h2o + nadp(-3) + pgh3  (nucleus)
   Genes: Ptgs2 or Ptgs1 or Tbcb

953. Long-Chain-Fatty-Acid Coenzyme A Ligase
   coenzyme a + dodecanoic acid + atp c10h12n5o13p3 ⇌ amp c10h12n5o7p + lauroyl coenzyme a + diphosphate  (endoplasmic reticulum)
   Genes: Acsl4 or Acsbg1 or Acsl3 or Acsbg2 or Slc27a2 or Acsl1 or Acsl6 or Acsl5

954. Long-Chain-Fatty-Acid Coenzyme A Ligase
   coenzyme a + tridecanoic acid + atp c10h12n5o13p3 ⇌ amp c10h12n5o7p + tridecanoyl coenzyme a + diphosphate  (endoplasmic reticulum)
   Genes: Acsl4 or Acsbg1 or Acsl3 or Acsbg2 or Slc27a2 or Acsl1 or Acsl6 or Acsl5

955. Long-Chain-Fatty-Acid Coenzyme A Ligase
   coenzyme a + tetradecanoic acid + atp c10h12n5o13p3 ⇌ amp c10h12n5o7p + myristoyl coenzyme a + diphosphate  (endoplasmic reticulum)
   Genes: Acsl4 or Acsbg1 or Acsl3 or Acsbg2 or Slc27a2 or Acsl1 or Acsl6 or Acsl5

956. Long-Chain-Fatty-Acid Coenzyme A Ligase
   coenzyme a + 5z-tetradecenoic acid + atp c10h12n5o13p3 ⇌ amp c10h12n5o7p + (5Z)-tetradecenoyl-CoA(4-) + diphosphate  (endoplasmic reticulum)
   Genes: Acsl4 or Acsbg1 or Acsl3 or Acsbg2 or Slc27a2 or Acsl1 or Acsl6 or Acsl5

957. Long-Chain-Fatty-Acid Coenzyme A Ligase
   coenzyme a + 9e-tetradecenoic acid (n-c14:1) + atp c10h12n5o13p3 ⇌ amp c10h12n5o7p + 9e-tetradecenoyl coenzyme a + diphosphate  (endoplasmic reticulum)
   Genes: Acsl4 or Acsbg1 or Acsl3 or Acsbg2 or Slc27a2 or Acsl1 or Acsl6 or Acsl5

958. Long-Chain-Fatty-Acid Coenzyme A Ligase
   coenzyme a + 7z-tetradecenoic acid + atp c10h12n5o13p3 ⇌ amp c10h12n5o7p + cis-7-tetradecenoyl-CoA + diphosphate  (endoplasmic reticulum)
   Genes: Acsl4 or Acsbg1 or Acsl3 or Acsbg2 or Slc27a2 or Acsl1 or Acsl6 or Acsl5

959. Long-Chain-Fatty-Acid Coenzyme A Ligase
   coenzyme a + pentadecanoic acid + atp c10h12n5o13p3 ⇌ amp c10h12n5o7p + pentadecanoyl coenzyme a + diphosphate  (endoplasmic reticulum)
   Genes: Acsl4 or Acsbg1 or Acsl3 or Acsbg2 or Slc27a2 or Acsl1 or Acsl6 or Acsl5

960. Long-Chain-Fatty-Acid Coenzyme A Ligase
   coenzyme a + 7z-hexadecenoic acid + atp c10h12n5o13p3 ⇌ amp c10h12n5o7p + 7z-hexadecenoyl coenzyme a + diphosphate  (endoplasmic reticulum)
   Genes: Acsl4 or Acsbg1 or Acsl3 or Acsbg2 or Slc27a2 or Acsl1 or Acsl6 or Acsl5

961. Long-Chain-Fatty-Acid Coenzyme A Ligase
   coenzyme a + margaric acid + atp c10h12n5o13p3 ⇌ amp c10h12n5o7p + heptadecanoyl coenzyme a + diphosphate  (endoplasmic reticulum)
   Genes: Acsl4 or Acsbg1 or Acsl3 or Acsbg2 or Slc27a2 or Acsl1 or Acsl6 or Acsl5

962. Long-Chain-Fatty-Acid Coenzyme A Ligase
   coenzyme a + 10z-heptadecenoic acid + atp c10h12n5o13p3 ⇌ amp c10h12n5o7p + 10z-heptadecenoyl coenzyme a + diphosphate  (endoplasmic reticulum)
   Genes: Acsl4 or Acsbg1 or Acsl3 or Acsbg2 or Slc27a2 or Acsl1 or Acsl6 or Acsl5

963. Long-Chain-Fatty-Acid Coenzyme A Ligase
   coenzyme a + 9z-heptadecenoic acid + atp c10h12n5o13p3 ⇌ amp c10h12n5o7p + 9z-heptadecenoyl coenzyme a + diphosphate  (endoplasmic reticulum)
   Genes: Acsl4 or Acsbg1 or Acsl3 or Acsbg2 or Slc27a2 or Acsl1 or Acsl6 or Acsl5

964. Long-Chain-Fatty-Acid Coenzyme A Ligase
   coenzyme a + atp c10h12n5o13p3 + octadecanoate (n-c18:0) ⇌ amp c10h12n5o7p + diphosphate + stearoyl-coa (n-c18:0coa)  (endoplasmic reticulum)
   Genes: Acsl4 or Acsbg1 or Acsl3 or Acsbg2 or Slc27a2 or Acsl1 or Acsl6 or Acsl5

965. fatty-acyl-CoA elongase (n-C20:0CoA)
   proton + stearoyl-coa (n-c18:0coa) + malonyl-coa → co2 + coenzyme a + 3-oxoicosanoyl-coa  (endoplasmic reticulum)
   Genes: Elovl7 or Elovl3

966. Hydroxysteroid 17-Beta Dehydrogenase 2 (n-C20:0CoA)
   proton + nicotinamide adenine dinucleotide phosphate - reduced + 3-oxoicosanoyl-coa ⇌ nicotinamide adenine dinucleotide phosphate + 3-hydroxyeicosanoyl-coa (4-)  (endoplasmic reticulum)
   Genes: Hsd17b12

967. Hydroxy-Acyl-CoA Dehydrogenase (n-C20:0CoA)
   3-hydroxyeicosanoyl-coa (4-) ⇌ h2o + trans-2-icosenoyl-CoA(4-)  (endoplasmic reticulum)
   Genes: Hacd3 or Hacd2 or Hacd1 or Hacd4

968. Trans-2,3-Enoyl-CoA Reductase (n-C20:0CoA)
   proton + nicotinamide adenine dinucleotide phosphate - reduced + trans-2-icosenoyl-CoA(4-) ⇌ nicotinamide adenine dinucleotide phosphate + arachidyl coenzyme a  (endoplasmic reticulum)
   Genes: Tecr or Tecrl

969. fatty-acyl-CoA elongase (n-C22:0CoA)
   proton + arachidyl coenzyme a + malonyl-coa → co2 + coenzyme a + 3-oxodocosanoyl-coa(4-)  (endoplasmic reticulum)
   Genes: Elovl1 or Elovl7 or Elovl3

970. Hydroxysteroid 17-Beta Dehydrogenase 2 (n-C22:0CoA)
   proton + nicotinamide adenine dinucleotide phosphate - reduced + 3-oxodocosanoyl-coa(4-) ⇌ nicotinamide adenine dinucleotide phosphate + 3-hydroxydocosanoyl-coa (4-)  (endoplasmic reticulum)
   Genes: Hsd17b12

971. Hydroxy-Acyl-CoA Dehydrogenase (n-C22:0CoA)
   3-hydroxydocosanoyl-coa (4-) ⇌ h2o + (2e)-docosenoyl coenzyme a  (endoplasmic reticulum)
   Genes: Hacd2 or Hacd1

972. Trans-2,3-Enoyl-CoA Reductase (n-C22:0CoA)
   proton + nicotinamide adenine dinucleotide phosphate - reduced + (2e)-docosenoyl coenzyme a ⇌ nicotinamide adenine dinucleotide phosphate + docosanoyl coenzyme a  (endoplasmic reticulum)
   Genes: Tecr or Tecrl